One subsystem of AGORA 1.03 Paenibacillus graminis C4D1M, a genome-scale metabolic model of Paenibacillus graminis C4D1M: 6 reactions and 18 genes.

1. Sulfate adenyltransferase, EC 2.7.7.4
   ATP + GTP + H2O + sulfate => 5-adenylyl sulfate(2-) + GDP + phosphate + Diphosphate  (cytosol)
   Genes: g.1267.peg.1869 and g.1267.peg.1807

2. Taurine dioxygenase, EC 1.14.11.17
   2-Oxoglutarate + O2 + Taurine => Aminoacetaldehyde + CO2 + H+ + Sulfite + Succinate  (cytosol)
   Genes: g.1267.peg.2845 or g.1267.peg.3278

3. Thiosulfate thiol sulfurtransferase
   2 Reduced glutathione + thiosulfate(2-) <=> Oxidized glutathione + Hydrogen sulfide + Sulfite  (cytosol)
   Genes: g.1267.peg.4104 or g.1267.peg.984

4. FMN-dependent monooxygenase taurine
   Reduced FMN + O2 + Taurine => Aminoacetaldehyde + FMN + H2O + H+ + Sulfite  (cytosol)
   Genes: g.1267.peg.4731 or g.1267.peg.3474 or g.1267.peg.1837

5. AMP,sulfite:thioredoxin-disulfide oxidoreductase(adenosine-5-phosphosulfate-forming)
   H2O + Phosphoadenosine phosphosulfate + Reduced thioredoxin => AMP + 2 H+ + phosphate + Sulfite + Oxidized thioredoxin  (cytosol)
   Genes: g.1267.peg.1895 and g.1267.peg.1895

6. Thioredoxin reductase (EC 1.8.1.9)
   H+ + NADPH + Oxidized thioredoxin <=> NADP+ + Reduced thioredoxin  (cytosol)
   Genes: g.1267.peg.5059 or g.1267.peg.278 or g.1267.peg.6575 or g.1267.peg.2182 or g.1267.peg.4496 or g.1267.peg.1118 or g.1267.peg.1975 or g.1267.peg.6542

Genes: g.1267.peg.1895, g.1267.peg.1869, g.1267.peg.1807, g.1267.peg.2845, g.1267.peg.3278, g.1267.peg.4731, g.1267.peg.3474, g.1267.peg.1837, g.1267.peg.5059, g.1267.peg.278, g.1267.peg.6575, g.1267.peg.2182, g.1267.peg.4496, g.1267.peg.1118, g.1267.peg.1975, g.1267.peg.6542, g.1267.peg.4104, g.1267.peg.984

Subsystem: Sulfur metabolism